Plant polysaccharide degradation in Escherichia coli P0304816 7
Subsystem of AGORA2 Escherichia coli P0304816 7, a genome-scale metabolic model of Escherichia coli P0304816 7, version 2.01. It holds 3 reactions and 1 gene.

1. a-galactosidase (melibiose), EC 3.2.1.22
   Water + Melibiose -> D-Galactose + D-glucose  (cytosol)
   Genes: ECP03048167_RS22950

2. a-galactosidase (stachyose), EC 3.2.1.22
   Water + Stachyose <-> D-Galactose + Raffinose  (cytosol)
   Genes: ECP03048167_RS22950

3. Raffinose galactohydrolase, EC 3.2.1.22
   Water + Raffinose -> D-Galactose + Sucrose  (cytosol)
   Genes: ECP03048167_RS22950